One subsystem of B_animalis_subsp_lactis_BL_04 (behzadk/ParaGEM), a genome-scale metabolic model of an organism or community that the file does not name: 51 reactions and 32 genes.
The model file names no subsystems; reactions are grouped by the subsystem or pathway that their identifiers have in BiGG, VMH, KEGG or MetaCyc, so a group may be only a fragment of its pathway.

1. Dihydrofolate reductase, EC 1.5.1.3
   7,8-Dihydrofolate + H+ + NADPH ⇌ NADP+ + 5,6,7,8-Tetrahydrofolate  (cytosol)
   Genes: ACS45838_1

2. 1-deoxy-D-xylulose 5-phosphate synthase, EC 2.2.1.7
   Glyceraldehyde 3-phosphate + H+ + Pyruvate → CO2 + 1-deoxy-D-xylulose 5-phosphate  (cytosol)
   Genes: ACS45962_1

3. 1-deoxy-D-xylulose reductoisomerase, EC 1.1.1.267
   1-deoxy-D-xylulose 5-phosphate + H+ + NADPH → 2-C-methyl-D-erythritol 4-phosphate + NADP+  (cytosol)
   Genes: ACS46606_1

4. 2-C-methyl-D-erythritol 4-phosphate cytidylyltransferase, EC 2.7.7.60
   2-C-methyl-D-erythritol 4-phosphate + CTP + H+ → 4-(cytidine 5'-diphospho)-2-C-methyl-D-erythritol + Diphosphate  (cytosol)
   Genes: ACS45720_1

5. 4-(cytidine 5'-diphospho)-2-C-methyl-D-erythritol kinase, EC 2.7.1.148
   4-(cytidine 5'-diphospho)-2-C-methyl-D-erythritol + ATP → 2-phospho-4-(cytidine 5'-diphospho)-2-C-methyl-D-erythritol + ADP + H+  (cytosol)
   Genes: ACS46951_1

6. 2-C-methyl-D-erythritol 2,4-cyclodiphosphate synthase, EC 4.6.1.12
   2-phospho-4-(cytidine 5'-diphospho)-2-C-methyl-D-erythritol → 2-C-methyl-D-erythritol 2,4-cyclodiphosphate + CMP  (cytosol)
   Genes: ACS46352_1

7. 2C-methyl-D-erythritol 2,4 cyclodiphosphate dehydratase
   2-C-methyl-D-erythritol 2,4-cyclodiphosphate + NADH → 1-hydroxy-2-methyl-2-(E)-butenyl 4-diphosphate + H2O + NAD+  (cytosol)
   Genes: ACS46605_1

8. 1-hydroxy-2-methyl-2-(E)-butenyl 4-diphosphate reductase (dmpp), EC 1.17.1.2
   H+ + 1-hydroxy-2-methyl-2-(E)-butenyl 4-diphosphate + NADH → Dimethylallyl diphosphate + H2O + NAD+  (cytosol)
   Genes: ACS46347_1 or ACS46520_1

9. Dimethylallyltranstransferase, EC 2.5.1.1
   Dimethylallyl diphosphate + Isopentenyl diphosphate → Geranyl diphosphate + Diphosphate  (cytosol)
   Genes: ACS46461_1

10. Geranyltranstransferase, EC 2.5.1.10
   Geranyl diphosphate + Isopentenyl diphosphate → Farnesyl diphosphate + Diphosphate  (cytosol)
   Genes: ACS46461_1

11. Octaprenyl pyrophosphate synthase, EC 2.5.1.90
   Farnesyl diphosphate + 5 Isopentenyl diphosphate → All-trans-Octaprenyl diphosphate + 5 Diphosphate  (cytosol)
   Genes: ACS46461_1

12. 1,4-dihydroxy-2-naphthoate octaprenyltransferase
   1,4-Dihydroxy-2-naphthoate + All-trans-Octaprenyl diphosphate → 2-Demethylmenaquinone 8 + CO2 + H+ + Diphosphate  (cytosol)
   Genes: ACS45825_1

13. S-adenosylmethione:2-demethylmenaquinone methyltransferase
   2-Demethylmenaquinone 8 + S-Adenosyl-L-methionine → S-Adenosyl-L-homocysteine + H+ + Menaquinone 8  (cytosol)

14. 1-hydroxy-2-methyl-2-(E)-butenyl 4-diphosphate reductase (ipdp), EC 1.17.1.2
   H+ + 1-hydroxy-2-methyl-2-(E)-butenyl 4-diphosphate + NADH → H2O + Isopentenyl diphosphate + NAD+  (cytosol)
   Genes: ACS46347_1 or ACS46520_1

15. Thiazole phosphate synthesis
   ATP + L-Cysteine + 1-deoxy-D-xylulose 5-phosphate + L-Tyrosine → 4-Methyl-5-(2-phosphoethyl)-thiazole + L-Alanine + AMP + CO2 + H+ + H2O + Diphosphate + 4-Hydroxy-benzyl alcohol  (cytosol)

16. Thiamine-phosphate diphosphorylase, EC 2.5.1.3
   2-Methyl-4-amino-5-hydroxymethylpyrimidine diphosphate + 4-Methyl-5-(2-phosphoethyl)-thiazole + H+ → Diphosphate + Thiamin monophosphate  (cytosol)
   Genes: ACS46593_1

17. Thiamine-phosphate kinase, EC 2.7.4.16
   ATP + Thiamin monophosphate → ADP + Thiamine diphosphate  (cytosol)

18. Acidphosphatase, EC 3.1.3.2
   2 H2O + Thiamine diphosphate → H+ + 2 Phosphate + Thiamin  (cytosol)

19. Erythrose 4-phosphate dehydrogenase, EC 1.2.1.72
   D-Erythrose 4-phosphate + H2O + NAD+ ⇌ 4-Phospho-D-erythronate + 2 H+ + NADH  (cytosol)

20. Erythronate 4-phosphate (4per) dehydrogenase, EC 1.1.1.290
   4-Phospho-D-erythronate + NAD+ ⇌ H+ + NADH + 2-Oxo-3-hydroxy-4-phosphobutanoate  (cytosol)

21. O-Phospho-4-hydroxy-L-threonine:2-oxoglutarate aminotransferase, EC 2.6.1.52
   L-Glutamate + 2-Oxo-3-hydroxy-4-phosphobutanoate ⇌ 2-Oxoglutarate + O-Phospho-4-hydroxy-L-threonine  (cytosol)
   Genes: ACS45831_1

22. 4-Hydroxy-L-threonine synthase, EC 4.2.3.1
   H2O + O-Phospho-4-hydroxy-L-threonine → 4-Hydroxy-L-threonine + Phosphate  (cytosol)
   Genes: ACS46111_1

23. 4-Hydroxy-L-threonine kinase, EC 2.7.1
   4-Hydroxy-L-threonine + ATP → ADP + H+ + O-Phospho-4-hydroxy-L-threonine  (cytosol)

24. FAD reductase, EC 1.5.1.45
   FAD + H+ + NADH → FADH2 + NAD+  (cytosol)
   Genes: ACS46592_1

25. GTP diphosphokinase, EC 2.7.6.5
   ATP + GTP → AMP + Guanosine 3'-diphosphate 5'-triphosphate + H+  (cytosol)
   Genes: ACS46447_1 or ACS46478_1

26. Guanosine 3'-diphosphate 5'-triphosphate 3'-diphosphatase, EC 3.1.7.2
   Guanosine 3'-diphosphate 5'-triphosphate + H2O → GTP + Diphosphate  (cytosol)

27. Hydroxyethylthiazole kinase, EC 2.7.1.50
   4-Methyl-5-(2-hydroxyethyl)-thiazole + ATP → 4-Methyl-5-(2-phosphoethyl)-thiazole + ADP + H+  (cytosol)
   Genes: ACS46592_1

28. Hydroxymethylpyrimidine kinase (ATP), EC 2.7.1.49
   4-Amino-5-hydroxymethyl-2-methylpyrimidine + ATP → 4-Amino-2-methyl-5-phosphomethylpyrimidine + ADP + H+  (cytosol)
   Genes: ACS46422_1 or ACS46593_1

29. Phosphomethylpyrimidine kinase, EC 2.7.4.7
   4-Amino-2-methyl-5-phosphomethylpyrimidine + ATP → 2-Methyl-4-amino-5-hydroxymethylpyrimidine diphosphate + ADP  (cytosol)
   Genes: ACS46593_1

30. 3-methyl-2-oxobutanoate hydroxymethyltransferase, EC 2.1.2.11
   3-Methyl-2-oxobutanoate + H2O + 5,10-Methylenetetrahydrofolate → 2-Dehydropantoate + 5,6,7,8-Tetrahydrofolate  (cytosol)

31. 2-dehydropantoate 2-reductase, EC 1.1.1.169
   2-Dehydropantoate + H+ + NADPH → NADP+ + (R)-Pantoate  (cytosol)
   Genes: ACS45542_1 or ACS46629_1

32. Pantothenate synthase, EC 6.3.2.1
   Beta-Alanine + ATP + (R)-Pantoate → AMP + H+ + (R)-Pantothenate + Diphosphate  (cytosol)
   Genes: ACS46177_1

33. Pantothenate kinase, EC 2.7.1.33
   ATP + (R)-Pantothenate → D-4'-Phosphopantothenate + ADP + H+  (cytosol)
   Genes: ACS45932_1

34. NAD diphosphatase, EC 3.6.1.9
   H2O + NAD+ → AMP + 2 H+ + NMN  (cytosol)
   Genes: ACS46068_1 or ACS46715_1

35. NAD kinase, EC 2.7.1.23
   ATP + NAD+ → ADP + H+ + NADP+  (cytosol)
   Genes: ACS46108_1

36. NAD synthase (nh3), EC 6.3.1.5
   ATP + Deamino-NAD+ + Ammonium → AMP + H+ + NAD+ + Diphosphate  (cytosol)
   Genes: ACS46441_1 or ACS46921_1

37. Nicotinamidase, EC 3.5.1.19
   H2O + Nicotinamide → Nicotinate + Ammonium  (cytosol)

38. Nicotinic acid mononucleotide pyrophosphorylase, EC 6.3.4.21
   ATP + H2O + Nicotinate + 5-Phospho-alpha-D-ribose 1-diphosphate → ADP + Nicotinate D-ribonucleotide + Phosphate + Diphosphate  (cytosol)
   Genes: ACS45675_1

39. Naphthoate synthase, EC 4.1.3.36
   O-Succinylbenzoyl-CoA → CoA + 1,4-Dihydroxy-2-naphthoate  (cytosol)

40. Phosphopantothenoylcysteine decarboxylase, EC 4.1.1.36
   N-((R)-4-Phosphopantothenoyl)-L-cysteine + H+ → CO2 + Pantetheine 4'-phosphate  (cytosol)

41. Pantetheine-phosphate adenylyltransferase, EC 2.7.7.3
   ATP + H+ + Pantetheine 4'-phosphate → Dephospho-CoA + Diphosphate  (cytosol)
   Genes: ACS45672_1

42. Dephospho-CoA kinase, EC 2.7.1.24
   ATP + Dephospho-CoA → ADP + CoA + H+  (cytosol)
   Genes: ACS46346_1

43. Riboflavin kinase, EC 2.7.1.26
   ATP + Riboflavin → ADP + FMN + H+  (cytosol)
   Genes: ACS45799_1

44. FMN adenylyltransferase, EC 2.7.7.2
   ATP + FMN + H+ → FAD + Diphosphate  (cytosol)
   Genes: ACS45799_1

45. FMN reductase, EC 1.5.1.42
   FMN + H+ + NADH → Reduced FMN + NAD+  (cytosol)
   Genes: ACS46705_1

46. Hypothetical enyme, EC 3.1.3.74
   H2O + Pyridoxamine 5'-phosphate → Phosphate + Pyridoxamine  (cytosol)

47. Pyridoxamine kinase, EC 2.7.1.35
   ATP + Pyridoxamine → ADP + H+ + Pyridoxamine 5'-phosphate  (cytosol)
   Genes: ACS46422_1

48. Pyridoxine 5-phosphate phosphatase, EC 3.1.3.74
   H2O + Pyridoxine 5'-phosphate → Phosphate + Pyridoxine  (cytosol)

49. Pyridoxine kinase, EC 2.7.1.35
   ATP + Pyridoxine → ADP + H+ + Pyridoxine 5'-phosphate  (cytosol)
   Genes: ACS46422_1

50. Pyridoxal kinase, EC 2.7.1.35
   ATP + Pyridoxal → ADP + H+ + Pyridoxal 5'-phosphate  (cytosol)
   Genes: ACS46422_1

51. Pyridoxal 5-phosphate phosphatase, EC 3.1.3.74
   H2O + Pyridoxal 5'-phosphate → Phosphate + Pyridoxal  (cytosol)

Subsystem: Cofactor and Prosthetic Group Biosynthesis